Folate biosynthesis in Saccharomyces cerevisiae S288C
Subsystem of The Consensus Genome-Scale Metabolic Model of Yeast (hongzhonglu/digital_cell_course), a genome-scale metabolic model of Saccharomyces cerevisiae S288C. It holds 11 reactions and 7 genes.

- chorismate + L-glutamine → 4-amino-4-deoxychorismate + L-glutamate in the cytoplasm. 4-amino-4-deoxychorismate synthase (EC 2.6.1.85), encoded by ABZ1.
- 4-amino-4-deoxychorismate → 4-aminobenzoate + H+ + pyruvate in the cytoplasm. 4-aminobenzoate synthase (EC 4.1.3.38), encoded by ABZ2.
- 7,8-dihydropteroate + ATP + L-glutamate → ADP + dihydrofolic acid + H+ + phosphate in the cytoplasm. dihydrofolate synthase (EC 6.3.2.12), encoded by FOL3. PMID 11731153. MetaNetX ID curated (PR #220)
- dihydrofolic acid + H+ + NADPH → NADP(+) + THF in the cytoplasm. dihydrofolate reductase (EC 1.5.1.3), encoded by DFR1.
- 7,8-dihydroneopterin → 2-amino-6-(hydroxymethyl)-7,8-dihydropteridin-4-ol + glycolaldehyde in the mitochondrion. dihydroneopterin aldolase (EC 2.5.1.15, 2.7.6.3, 4.1.2.25), encoded by FOL1.
- 2-amino-6-(hydroxymethyl)-7,8-dihydropteridin-4-ol + ATP → (2-amino-4-hydroxy-7,8-dihydropteridin-6-yl)methyl trihydrogen diphosphate + AMP + H+ in the mitochondrion. 2-amino-4-hydroxy-6-hydroxymethyldihydropteridine diphosphokinase (EC 2.5.1.15, 2.7.6.3, 4.1.2.25), encoded by FOL1.
- (2-amino-4-hydroxy-7,8-dihydropteridin-6-yl)methyl trihydrogen diphosphate + 4-aminobenzoate → 7,8-dihydropteroate + diphosphate in the mitochondrion. dihydropteroate synthase (EC 2.5.1.15, 2.7.6.3, 4.1.2.25), encoded by FOL1. MetaNetX ID curated (PR #220)
- 2-amino-6-(hydroxymethyl)-7,8-dihydropteridin-4-ol + 4-aminobenzoate → 7,8-dihydropteroate + H2O in the mitochondrion. dihydropteroate synthase (EC 2.5.1.15, 2.7.6.3, 4.1.2.25), encoded by FOL1. MetaNetX ID curated (PR #220)
- GTP + H2O → 7,8-dihydroneopterin 3'-triphosphate + formate + H+ in the cytoplasm. GTP cyclohydrolase I (EC 3.5.4.16), encoded by FOL2.
- 7,8-dihydroneopterin 3'-triphosphate + H2O → 7,8-dihydroneopterin 3'-phosphate + diphosphate + H+ in the cytoplasm. dihydroneopterin triphosphate pyrophosphatase, no gene assigned.
- 7,8-dihydroneopterin 3'-phosphate + H2O → 7,8-dihydroneopterin + phosphate in the cytoplasm. dihydroneopterin monophosphate dephosphorylase (EC 3.6.-.-), encoded by GET3. MetaNetX ID curated (PR #220)